lysinebiosynthesisVI in an organism or community that the file does not name
Subsystem of Core_model_1_0_0_alpha (Subasree514/Flux_Simulations), a genome-scale metabolic model of an organism or community that the file does not name. It holds 6 reactions.

reaction | equation | compartment | EC | gene rule | PMID
DIHYDRODIPICSYN-RXN:dihydrodipicolinate synthase | Pyruvate + L-ASPARTATE-SEMIALDEHYDE → 2-3-DIHYDRODIPICOLINATE + H+ + 2 H2O | plastid | 4.2.1.52 | - | -
DIHYDROPICRED-RXN:Dihydrodipicolinate reductase | 2-3-DIHYDRODIPICOLINATE + H+ + NADPH → NADP + DELTA1-PIPERIDEINE-2-6-DICARBOXYLATE | plastid | 1.3.1.26 | - | -
RXN-7737:NIL | DELTA1-PIPERIDEINE-2-6-DICARBOXYLATE + H+ + H2O + L-Glutamate → LL-DIAMINOPIMELATE + 2-KETOGLUTARATE | plastid | 2.6.1.- | - | -
DIAMINOPIMEPIM-RXN:Diaminopimelate epimerase | LL-DIAMINOPIMELATE → MESO-DIAMINOPIMELATE | plastid | 5.1.1.7 | - | -
DIAMINOPIMDECARB-RXN:Diaminopimelate decarboxylase | H+ + MESO-DIAMINOPIMELATE → L-Lysine + CARBON-DIOXIDE | plastid | 4.1.1.20 | - | -
DIHYDROPICRED-RXN:Dihydrodipicolinate reductase | H+ + NADH + 2-3-DIHYDRODIPICOLINATE → DELTA1-PIPERIDEINE-2-6-DICARBOXYLATE + NAD | plastid | 1.3.1.26 | - | -